Pyruvate metabolism in [Clostridium] innocuum (metagenomic species pangenome msp_0103)
Subsystem of Gut microbiome atlas model msp_0103, a genome-scale metabolic model of [Clostridium] innocuum (metagenomic species pangenome msp_0103). It holds 10 reactions.
The model file names no subsystems; reactions are grouped by the subsystem or pathway that their identifiers have in BiGG, VMH, KEGG or MetaCyc, so a group may be only a fragment of its pathway.

1. ATP:pyruvate,orthophosphate phosphotransferase (rxn00151), EC 2.7.9.1
   PPi + AMP + Phosphoenolpyruvate => ATP + Phosphate + Pyruvate + H+  (cytosol)

2. Acetyl-CoA:formate C-acetyltransferase (rxn00157), EC 2.3.1.54
   CoA + Pyruvate => Acetyl-CoA + Formate  (cytosol)

3. Acetyl-CoA:propanoate CoA-transferase (rxn00677), EC 2.8.3.1
   Acetyl-CoA + Propionate <=> Acetate + Propionyl-CoA  (cytosol)

4. (S)-Malate:NADP+ oxidoreductase(oxaloacetate-decarboxylating) (rxn00159), EC 1.1.1.38, 1.1.1.39, 1.1.1.40, 4.1.1.3
   NAD + L-Malate <=> NADH + CO2 + Pyruvate  (cytosol)

5. (S)-Malate:NADP+ oxidoreductase(oxaloacetate-decarboxylating) (rxn00161), EC 1.1.1.38, 1.1.1.39, 1.1.1.40, 4.1.1.3
   NADP + L-Malate <=> NADPH + CO2 + Pyruvate  (cytosol)

6. (R)-Lactate:NAD+ oxidoreductase (rxn00500), EC 1.1.1.28
   NADH + Pyruvate + H+ => NAD + D-Lactate  (cytosol)

7. S-(2-Hydroxyacyl)glutathione hydrolase (rxn01274), EC 3.1.2.6
   H2O + (R)-S-Lactoylglutathione => GSH + H+ + D-Lactate  (cytosol)

8. NTP:pyruvate O2-phosphotransferase (rxn01667), EC 2.7.1.40
   Phosphoenolpyruvate + NDP => Pyruvate + NTP  (cytosol)

9. (R)-S-Lactoylglutathione methylglyoxal-lyase (isomerizing) (rxn01834), EC 4.4.1.5
   (R)-S-Lactoylglutathione => GSH + 2-Oxopropanal  (cytosol)

10. (R)-Lactaldehyde:NAD+ oxidoreductase (rxn01831), EC 1.1.1.78, 1.1.1.79, 1.1.1.21
   NADH + H+ + 2-Oxopropanal => NAD + D-Lactaldehyde  (cytosol)